EMBL GEMs Rhodopseudomonas palustris BisA53: Tyrosine, Tryptophan, and Phenylalanine Metabolism
Organism: Rhodopseudomonas palustris BisA53
23 reactions and 25 genes.
The model file names no subsystems; reactions are grouped by the subsystem or pathway that their identifiers have in BiGG, VMH, KEGG or MetaCyc, so a group may be only a fragment of its pathway.

- D-Erythrose 4-phosphate + H2O + Phosphoenolpyruvate => 2-Dehydro-3-deoxy-D-arabino-heptonate 7-phosphate + Phosphate in the cytosol. 3-deoxy-D-arabino-heptulosonate 7-phosphate synthetase (EC 2.5.1.54), encoded by WP_011663419.1.
- 2-Dehydro-3-deoxy-D-arabino-heptonate 7-phosphate => 3-Dehydroquinate + Phosphate in the cytosol. 3-dehydroquinate synthase (EC 4.2.3.4), encoded by WP_011661599.1 or WP_011661928.1.
- 3-Dehydroquinate => 3-Dehydroshikimate + H2O in the cytosol. 3-dehydroquinate dehydratase, irreversible (EC 4.2.1.10), encoded by WP_011664400.1.
- 3-Dehydroshikimate + H+ + NADPH <=> NADP+ + Shikimate in the cytosol. Shikimate dehydrogenase (EC 1.1.1.282), encoded by WP_041801010.1.
- ATP + Shikimate => ADP + H+ + Shikimate 5-phosphate in the cytosol. Shikimate kinase (EC 2.7.1.71), encoded by WP_011661598.1 or WP_011661928.1.
- Phosphoenolpyruvate + Shikimate 5-phosphate <=> 5-O-(1-Carboxyvinyl)-3-phosphoshikimate + Phosphate in the cytosol. 3-phosphoshikimate 1-carboxyvinyltransferase (EC 2.5.1.19), encoded by WP_011661897.1.
- 5-O-(1-Carboxyvinyl)-3-phosphoshikimate => Chorismate + Phosphate in the cytosol. Chorismate synthase (EC 4.2.3.5), encoded by WP_011665964.1.
- Chorismate + L-Glutamine => Anthranilate + L-Glutamate + H+ + Pyruvate in the cytosol. Anthranilate synthase (EC 4.1.3.27), encoded by WP_011665828.1.
- Anthranilate + 5-Phospho-alpha-D-ribose 1-diphosphate => Diphosphate + N-(5-Phospho-D-ribosyl)anthranilate in the cytosol. Anthranilate phosphoribosyltransferase (EC 2.4.2.18), encoded by WP_011664007.1 or WP_011665828.1.
- N-(5-Phospho-D-ribosyl)anthranilate => 1-(2-Carboxyphenylamino)-1-deoxy-D-ribulose 5-phosphate in the cytosol. Phosphoribosylanthranilate isomerase (irreversible) (EC 5.3.1.24), encoded by WP_011661906.1.
- 1-(2-Carboxyphenylamino)-1-deoxy-D-ribulose 5-phosphate + H+ => C'-(3-Indolyl)-glycerol 3-phosphate + CO2 + H2O in the cytosol. Indole-3-glycerol-phosphate synthase (EC 4.1.1.48), encoded by WP_011664006.1.
- C'-(3-Indolyl)-glycerol 3-phosphate + L-Serine => Glyceraldehyde 3-phosphate + H2O + L-Tryptophan in the cytosol. Tryptophan synthase (indoleglycerol phosphate) (EC 4.2.1.20), encoded by WP_011661907.1 and WP_011661908.1.
- H2O + L-Tryptophan <=> Indole + Ammonium + Pyruvate in the cytosol. Tryptophanase (L-tryptophan) (EC 4.1.99.1), encoded by WP_011664329.1.
- Indole + L-Serine => H2O + L-Tryptophan in the cytosol. Tryptophan synthase (indole) (EC 4.2.1.20), encoded by WP_011661907.1 or WP_011662219.1.
- C'-(3-Indolyl)-glycerol 3-phosphate => Glyceraldehyde 3-phosphate + Indole in the cytosol. Tryptophan synthase (indoleglycerol phosphate) (EC 4.2.1.20), encoded by WP_011661908.1.
- 2-Oxoglutarate + L-Phenylalanine <=> L-Glutamate + Phenylpyruvate in the cytosol. Phenylalanine transaminase (EC 2.6.1.9), encoded by WP_011663442.1 or WP_011665277.1 or WP_011665561.1 or WP_011665725.1.
- 2-Oxoglutarate + L-Tyrosine <=> 3-(4-Hydroxyphenyl)pyruvate + L-Glutamate in the cytosol. Tyrosine transaminase (EC 2.6.1.1, 2.6.1.5, 2.6.1.57), encoded by WP_011663442.1 or WP_011665277.1 or WP_011665561.1 or WP_011665725.1.
- 3-(4-Hydroxyphenyl)pyruvate + CoA + Ferredoxin (oxidized form 4:2) <=> CO2 + H+ + 4 Hydroxyphenylacetyl CoA C29H42N7O18P3S + Ferredoxin (reduced form 4:2) in the cytosol. Indolepyruvate ferredoxin oxidoreductase (hydroxyphenylpyvurate), encoded by WP_011662432.1 and WP_011662433.1.
- CoA + Phenylpyruvate + Ferredoxin (oxidized form 4:2) <=> CO2 + H+ + Phenylacetyl-CoA + Ferredoxin (reduced form 4:2) in the cytosol. Indolepyruvate ferredoxin oxidoreductase (phenylpyvurate), encoded by WP_011662432.1 and WP_011662433.1.
- CoA + Indolepyruvate + Ferredoxin (oxidized form 4:2) <=> CO2 + H+ + Ferredoxin (reduced form 4:2) + S-2-(indol-3-yl)acetyl-CoA in the cytosol. Indolepyruvate ferredoxin oxidoreductase, encoded by WP_011662432.1 and WP_011662433.1.
- Chorismate => Prephenate in the cytosol. Chorismate mutase (EC 5.4.99.5), encoded by WP_011665724.1.
- NAD+ + Prephenate => 3-(4-Hydroxyphenyl)pyruvate + CO2 + NADH in the cytosol. Prephenate dehydrogenase (EC 1.3.1.12), encoded by WP_011661897.1 or WP_011665726.1.
- H+ + Prephenate => CO2 + H2O + Phenylpyruvate in the cytosol. Prephenate dehydratase (EC 4.2.1.91), encoded by WP_011665165.1 or WP_011665724.1.